Path2Models BMID000000142731: Fructose and mannose metabolism
Organism: Helicobacter pylori (strain India7)
10 reactions and 7 genes.
The model assigns no subsystems; reactions are grouped by the KEGG pathway of their KEGG reaction, so a group may be only a fragment of its pathway. Arrows are two-way because the pipeline did not curate directions.

reaction | equation | compartment | EC | gene rule | PMID
MNXR2184_i: D-fructose-1,6-bisphosphate D-glyceraldehyde-3-phosphate-lyase (glycerone-phosphate-forming) | D-fructofuranose 1,6-bisphosphate(4-) ⇌ D-glyceraldehyde 3-phosphate + glycerone phosphate | intracellular | 4.1.2.13 | HPIN_00855 | -
MNXR5115_i: D-glyceraldehyde-3-phosphate aldose-ketose-isomerase | glycerone phosphate ⇌ D-glyceraldehyde 3-phosphate | intracellular | 5.3.1.1 | HPIN_06170 | -
MNXR2185_i: D-Fructose 1-phosphate D-glyceraldehyde-3-phosphate-lyase | D-glyceraldehyde + glycerone phosphate ⇌ D-fructofuranose 1-phosphate(2-) | intracellular | 4.1.2.13 | HPIN_00855 | -
MNXR2194_i: L-Fuculose-1-phosphate lactaldehyde-lyase | (S)-lactaldehyde + glycerone phosphate ⇌ L-fuculose 1-phosphate(2-) | intracellular | 4.1.2.17 | HPIN_00545 | -
MNXR39683_i: D-Fructose-1,6-bisphosphate 1-phosphohydrolase | H2O + D-fructofuranose 1,6-bisphosphate(4-) ⇌ beta-D-fructofuranose 6-phosphate(2-) + phosphate | intracellular | 3.1.3.11 | HPIN_07355 | -
MNXR39694_i: ATP:D-fructose-6-phosphate 1-phosphotransferase | H(+) + D-fructofuranose 1,6-bisphosphate(4-) + ADP ⇌ ATP + beta-D-fructofuranose 6-phosphate(2-) | intracellular | 2.7.1.11 | HPIN_07355 | -
MNXR39690_i: diphosphate:D-fructose-6-phosphate 1-phosphotransferase | H(+) + D-fructofuranose 1,6-bisphosphate(4-) + phosphate ⇌ diphosphate(3-) + beta-D-fructofuranose 6-phosphate(2-) | intracellular | 2.7.1.90 | HPIN_07355 | -
MNXR4351_i: D-mannose 6-phosphate 1,6-phosphomutase | alpha-D-mannose 1-phosphate(2-) ⇌ D-mannopyranose 6-phosphate(2-) | intracellular | 5.4.2.8 | HPIN_06730 | -
MNXR2597_i: GDP-L-fucose:NADP+ 4-oxidoreductase (3,5-epimerizing) | H(+) + GDP-4-dehydro-6-deoxy-alpha-D-mannose(2-) + NADPH ⇌ GDP-beta-L-fucose(2-) + NADP(+) | intracellular | 1.1.1.271 | HPIN_00200 | -
MNXR2783_i: GDP-mannose 4,6-hydro-lyase (GDP-4-dehydro-6-deoxy-D-mannose-forming) | H2O + GDP-4-dehydro-6-deoxy-alpha-D-mannose(2-) ⇌ GDP-alpha-D-mannose | intracellular | 4.2.1.47 | HPIN_00195 | -

Genes: HPIN_00855, HPIN_06170, HPIN_07355, HPIN_06730, HPIN_00200, HPIN_00195, HPIN_00545